# Biosynthesis of secondary metabolites - Vibrio sp. J383 (part 1 of 2)
KEGG pathway viz01110
Organism: Vibrio sp. J383 (Prokaryotes > Bacteria > other Gammaproteobacteria > Vibrio)
The steps and any description are KEGG's general ones. This genome's genes are matched to them by orthology.
Only part of this genome's gene assignments is listed here.
Class: Pathway map

Histidine biosynthesis, PRPP => histidine (module M00026, complete in this genome)
1. 5-Phospho-alpha-D-ribose 1-diphosphate <=> 1-(5-Phospho-D-ribosyl)-ATP. 1-(5-Phospho-D-ribosyl)-ATP + Diphosphate <=> ATP + 5-Phospho-alpha-D-ribose 1-diphosphate (R01071, EC 2.4.2.17). Catalysed by ATP phosphoribosyltransferase: hisG (M4S28_06660).
2. 1-(5-Phospho-D-ribosyl)-ATP <=> Phosphoribosyl-AMP. 1-(5-Phospho-D-ribosyl)-ATP + H2O <=> Phosphoribosyl-AMP + Diphosphate (R04035, EC 3.6.1.31). Catalysed by phosphoribosyl-AMP cyclohydrolase / phosphoribosyl-ATP pyrophosphohydrolase: hisIE (M4S28_06695).
3. Phosphoribosyl-AMP <=> 5-(5-Phospho-D-ribosylaminoformimino)-1-(5-phosphoribosyl)-imidazole-4-carboxamide. Phosphoribosyl-AMP + H2O <=> 5-(5-Phospho-D-ribosylaminoformimino)-1-(5-phosphoribosyl)-imidazole-4-carboxamide (R04037, EC 3.5.4.19). Catalysed by phosphoribosyl-AMP cyclohydrolase / phosphoribosyl-ATP pyrophosphohydrolase: hisIE.
4. 5-(5-Phospho-D-ribosylaminoformimino)-1-(5-phosphoribosyl)-imidazole-4-carboxamide <=> N-(5'-Phospho-D-1'-ribulosylformimino)-5-amino-1-(5''-phospho-D-ribosyl)-4-imidazolecarboxamide. Reaction R04640.
5. N-(5'-Phospho-D-1'-ribulosylformimino)-5-amino-1-(5''-phospho-D-ribosyl)-4-imidazolecarboxamide <=> D-erythro-1-(Imidazol-4-yl)glycerol 3-phosphate. N-(5'-Phospho-D-1'-ribulosylformimino)-5-amino-1-(5''-phospho-D-ribosyl)-4-imidazolecarboxamide + L-Glutamine <=> D-erythro-1-(Imidazol-4-yl)glycerol 3-phosphate + 1-(5'-Phosphoribosyl)-5-amino-4-imidazolecarboxamide + L-Glutamate (R04558, EC 4.3.2.10). Catalysed by imidazole glycerol-phosphate synthase subunit HisH: hisH (M4S28_02325), hisH (M4S28_06680).
6. D-erythro-1-(Imidazol-4-yl)glycerol 3-phosphate <=> 3-(Imidazol-4-yl)-2-oxopropyl phosphate. D-erythro-1-(Imidazol-4-yl)glycerol 3-phosphate <=> 3-(Imidazol-4-yl)-2-oxopropyl phosphate + H2O (R03457, EC 4.2.1.19). Catalysed by imidazoleglycerol-phosphate dehydratase / histidinol-phosphatase: hisB (M4S28_06675).
7. 3-(Imidazol-4-yl)-2-oxopropyl phosphate <=> L-Histidinol phosphate. L-Histidinol phosphate + 2-Oxoglutarate <=> 3-(Imidazol-4-yl)-2-oxopropyl phosphate + L-Glutamate (R03243, EC 2.6.1.9). Catalysed by histidinol-phosphate aminotransferase: hisC (M4S28_06670), hisC (M4S28_11670).
8. L-Histidinol phosphate <=> L-Histidinol. L-Histidinol phosphate + H2O <=> L-Histidinol + Orthophosphate (R03013, EC 3.1.3.15). Catalysed by imidazoleglycerol-phosphate dehydratase / histidinol-phosphatase: hisB.
9. L-Histidinol <=> L-Histidinal. L-Histidinol + NAD+ <=> L-Histidinal + NADH + H+ (R03012, EC 1.1.1.23). Catalysed by histidinol dehydrogenase: hisD (M4S28_06665).
10. L-Histidinal <=> L-Histidine. L-Histidinal + H2O + NAD+ <=> L-Histidine + NADH + H+ (R01163, EC 1.1.1.23). Catalysed by histidinol dehydrogenase: hisD.

Heme biosynthesis, plants and bacteria, glutamate => heme (module M00121, complete in this genome)
1. L-Glutamate <=> L-Glutamyl-tRNA(Glu). tRNA(Glu) + L-Glutamate + ATP <=> L-Glutamyl-tRNA(Glu) + Diphosphate + AMP (R05578, EC 6.1.1.17). Catalysed by glutamyl-tRNA synthetase: gltX (M4S28_05070).
2. L-Glutamyl-tRNA(Glu) <=> (S)-4-Amino-5-oxopentanoate. L-Glutamyl-tRNA(Glu) + NADPH + H+ <=> (S)-4-Amino-5-oxopentanoate + tRNA(Glu) + NADP+ (R04109, EC 1.2.1.70). Catalysed by glutamyl-tRNA reductase: hemA (M4S28_04980).
3. (S)-4-Amino-5-oxopentanoate <=> 5-Aminolevulinate. Reaction R02272.
4. 5-Aminolevulinate <=> Porphobilinogen. 2 5-Aminolevulinate <=> Porphobilinogen + 2 H2O (R00036, EC 4.2.1.24). Catalysed by porphobilinogen synthase: hemB (M4S28_01800).
5. Porphobilinogen <=> Hydroxymethylbilane. 4 Porphobilinogen + H2O <=> Hydroxymethylbilane + 4 Ammonia (R00084, EC 2.5.1.61). Catalysed by hydroxymethylbilane synthase: hemC (M4S28_00805).
6. Hydroxymethylbilane <=> Uroporphyrinogen III. Reaction R03165.
7. Uroporphyrinogen III <=> Coproporphyrinogen III. Uroporphyrinogen III <=> Coproporphyrinogen III + 4 CO2 (R03197, EC 4.1.1.37). Catalysed by uroporphyrinogen decarboxylase: hemE (M4S28_00350).
8. Coproporphyrinogen III <=> Protoporphyrinogen IX. Coproporphyrinogen III + Oxygen <=> Protoporphyrinogen IX + 2 CO2 + 2 H2O (R03220, EC 1.3.3.3). Catalysed by coproporphyrinogen III oxidase: hemF (M4S28_01095). Alternatively: Coproporphyrinogen III + 2 S-Adenosyl-L-methionine <=> Protoporphyrinogen IX + 2 CO2 + 2 L-Methionine + 2 5'-Deoxyadenosine (R06895, EC 1.3.98.3). Catalysed by oxygen-independent coproporphyrinogen III oxidase: hemN (M4S28_01845).
9. Protoporphyrinogen IX <=> Protoporphyrin. Protoporphyrinogen IX + 3 Quinone <=> Protoporphyrin + 3 Hydroquinone (R09489, EC 1.3.5.3). Catalysed by menaquinone-dependent protoporphyrinogen oxidase: hemG (M4S28_01455).
10. Protoporphyrin <=> Heme. Protoporphyrin + Fe2+ <=> Heme + 2 H+ (R00310, EC 4.98.1.1). Catalysed by protoporphyrin/coproporphyrin ferrochelatase: hemH (M4S28_13195).

Threonine biosynthesis, aspartate => homoserine => threonine (module M00018, complete in this genome)
1. L-Aspartate <=> 4-Phospho-L-aspartate. ATP + L-Aspartate <=> ADP + 4-Phospho-L-aspartate (R00480, EC 2.7.2.4). Catalysed by bifunctional aspartokinase / homoserine dehydrogenase 1: thrA (M4S28_03680).
2. 4-Phospho-L-aspartate <=> L-Aspartate 4-semialdehyde. L-Aspartate 4-semialdehyde + Orthophosphate + NADP+ <=> 4-Phospho-L-aspartate + NADPH + H+ (R02291, EC 1.2.1.11). Catalysed by aspartate-semialdehyde dehydrogenase: asd (M4S28_12610).
3. L-Aspartate 4-semialdehyde <=> L-Homoserine. L-Homoserine + NAD+ <=> L-Aspartate 4-semialdehyde + NADH + H+ (R01773, EC 1.1.1.3). Catalysed by bifunctional aspartokinase / homoserine dehydrogenase 1: thrA. Alternatively: L-Homoserine + NADP+ <=> L-Aspartate 4-semialdehyde + NADPH + H+ (R01775, EC 1.1.1.3). Catalysed by bifunctional aspartokinase / homoserine dehydrogenase 1: thrA.
4. L-Homoserine <=> O-Phospho-L-homoserine. ATP + L-Homoserine <=> ADP + O-Phospho-L-homoserine (R01771, EC 2.7.1.39). Catalysed by homoserine kinase: thrB (M4S28_03685).
5. O-Phospho-L-homoserine <=> L-Threonine. O-Phospho-L-homoserine + H2O <=> L-Threonine + Orthophosphate (R01466, EC 4.2.3.1). Catalysed by threonine synthase: thrC (M4S28_03690).

Shikimate pathway, phosphoenolpyruvate + erythrose-4P => chorismate (module M00022, complete in this genome)
1. Phosphoenolpyruvate + D-Erythrose 4-phosphate <=> 2-Dehydro-3-deoxy-D-arabino-heptonate 7-phosphate. Reaction R01826.
2. 2-Dehydro-3-deoxy-D-arabino-heptonate 7-phosphate <=> 3-Dehydroquinate. 2-Dehydro-3-deoxy-D-arabino-heptonate 7-phosphate <=> 3-Dehydroquinate + Orthophosphate (R03083, EC 4.2.3.4). Catalysed by 3-dehydroquinate synthase: aroB (M4S28_16265).
3. 3-Dehydroquinate <=> 3-Dehydroshikimate. 3-Dehydroquinate <=> 3-Dehydroshikimate + H2O (R03084, EC 4.2.1.10). Catalysed by 3-dehydroquinate dehydratase II: aroQ (M4S28_00275).
4. 3-Dehydroshikimate <=> Shikimate. Reaction R02413.
5. Shikimate <=> Shikimate 3-phosphate. ATP + Shikimate <=> ADP + Shikimate 3-phosphate (R02412, EC 2.7.1.71). Catalysed by shikimate kinase: aroK (M4S28_16270).
6. Shikimate 3-phosphate <=> 5-O-(1-Carboxyvinyl)-3-phosphoshikimate. Phosphoenolpyruvate + Shikimate 3-phosphate <=> Orthophosphate + 5-O-(1-Carboxyvinyl)-3-phosphoshikimate (R03460, EC 2.5.1.19). Catalysed by 3-phosphoshikimate 1-carboxyvinyltransferase: aroA (M4S28_12005).
7. 5-O-(1-Carboxyvinyl)-3-phosphoshikimate <=> Chorismate. 5-O-(1-Carboxyvinyl)-3-phosphoshikimate <=> Chorismate + Orthophosphate (R01714, EC 4.2.3.5). Catalysed by chorismate synthase: aroC (M4S28_12900).

Glyoxylate cycle (module M00012, complete in this genome)
1. Acetyl-CoA + Oxaloacetate <=> Citrate. Citrate + CoA <=> Acetyl-CoA + H2O + Oxaloacetate (R00351, EC 2.3.3.5). Catalysed by 2-methylcitrate synthase: prpC (M4S28_10410).
2. Citrate <=> cis-Aconitate. Citrate <=> cis-Aconitate + H2O (R01325, EC 4.2.1.3). Catalysed by aconitate hydratase 2 / 2-methylisocitrate dehydratase: acnB (M4S28_14585).
3. cis-Aconitate <=> Isocitrate. Isocitrate <=> cis-Aconitate + H2O (R01900, EC 4.2.1.3). Catalysed by aconitate hydratase 2 / 2-methylisocitrate dehydratase: acnB.
4. Isocitrate <=> Glyoxylate. Reaction R00479.
5. Acetyl-CoA + Glyoxylate => (S)-Malate. Reaction R00472 or R00473 then R10612.
6. (S)-Malate <=> Oxaloacetate. (S)-Malate + NAD+ <=> Oxaloacetate + NADH + H+ (R00342, EC 1.1.1.37). Catalysed by malate dehydrogenase: mdh (M4S28_03075).

Leucine biosynthesis, 2-oxoisovalerate => 2-oxoisocaproate (module M00432, complete in this genome)
1. 3-Methyl-2-oxobutanoic acid + Acetyl-CoA <=> alpha-Isopropylmalate. alpha-Isopropylmalate + CoA <=> Acetyl-CoA + 3-Methyl-2-oxobutanoic acid + H2O (R01213, EC 2.3.3.13). Catalysed by 2-isopropylmalate synthase: leuA (M4S28_03180).
2. alpha-Isopropylmalate <=> (2R,3S)-3-Isopropylmalate. alpha-Isopropylmalate <=> 2-Isopropylmaleate + H2O (R03968, EC 4.2.1.33). Catalysed by 3-isopropylmalate/(R)-2-methylmalate dehydratase large subunit: leuC (M4S28_03170); 3-isopropylmalate/(R)-2-methylmalate dehydratase small subunit: leuD (M4S28_03165). Then: (2R,3S)-3-Isopropylmalate <=> 2-Isopropylmaleate + H2O (R04001, EC 4.2.1.33). Catalysed by 3-isopropylmalate/(R)-2-methylmalate dehydratase large subunit: leuC; 3-isopropylmalate/(R)-2-methylmalate dehydratase small subunit: leuD.
3. (2R,3S)-3-Isopropylmalate => 4-Methyl-2-oxopentanoate. (2R,3S)-3-Isopropylmalate + NAD+ <=> (2S)-2-Isopropyl-3-oxosuccinate + NADH + H+ (R04426, EC 1.1.1.85). Catalysed by 3-isopropylmalate dehydrogenase: leuB (M4S28_03175). Then: 4-Methyl-2-oxopentanoate + CO2 <=> (2S)-2-Isopropyl-3-oxosuccinate (R01652). Non-enzymatic.

Phenylalanine biosynthesis, chorismate => phenylpyruvate => phenylalanine (module M00024, complete in this genome)
1. Chorismate <=> Prephenate (R01715, EC 5.4.99.5). Catalysed by chorismate mutase / prephenate dehydratase: pheA (M4S28_03985); chorismate mutase / prephenate dehydrogenase: tyrA (M4S28_03945).
2. Prephenate <=> Phenylpyruvate. Prephenate <=> Phenylpyruvate + H2O + CO2 (R01373, EC 4.2.1.51). Catalysed by chorismate mutase / prephenate dehydratase: pheA.
3. Phenylpyruvate <=> L-Phenylalanine. L-Phenylalanine + 2-Oxoglutarate <=> Phenylpyruvate + L-Glutamate (R00694, EC 2.6.1.9). Catalysed by histidinol-phosphate aminotransferase: hisC.

Valine/isoleucine biosynthesis, pyruvate => valine / 2-oxobutanoate => isoleucine (module M00019, partly present)
1. Pyruvate <=> (S)-2-Acetolactate. (S)-2-Acetolactate + CO2 <=> 2 Pyruvate (R00226, EC 2.2.1.6). Catalysed by acetolactate synthase I/III small subunit: ilvN (M4S28_03225); acetolactate synthase II small subunit: ilvM (M4S28_01215).
2. (S)-2-Acetolactate <=> 3-Hydroxy-3-methyl-2-oxobutanoic acid (R05071, EC 1.1.1.86). Catalysed by ketol-acid reductoisomerase: ilvC (M4S28_01505).
3. 3-Hydroxy-3-methyl-2-oxobutanoic acid <=> (R)-2,3-Dihydroxy-3-methylbutanoate. (R)-2,3-Dihydroxy-3-methylbutanoate + NADP+ <=> 3-Hydroxy-3-methyl-2-oxobutanoic acid + NADPH + H+ (R04440, EC 1.1.1.86). Catalysed by ketol-acid reductoisomerase: ilvC.
Alternative to steps 2-3: (S)-2-Acetolactate => (R)-2,3-Dihydroxy-3-methylbutanoate. (R)-2,3-Dihydroxy-3-methylbutanoate + NADP+ <=> (S)-2-Acetolactate + NADPH + H+ (R04439, EC 1.1.1.86). Catalysed by ketol-acid reductoisomerase: ilvC.
4. (R)-2,3-Dihydroxy-3-methylbutanoate <=> 3-Methyl-2-oxobutanoic acid. (R)-2,3-Dihydroxy-3-methylbutanoate <=> 3-Methyl-2-oxobutanoic acid + H2O (R04441, EC 4.2.1.9). Catalysed by dihydroxy-acid dehydratase: ilvD (M4S28_01225).
5. 3-Methyl-2-oxobutanoic acid <=> L-Valine. Reaction R01214.
6. New starting compound: 2-Oxobutanoate <=> (S)-2-Aceto-2-hydroxybutanoate. Pyruvate + 2-Oxobutanoate <=> (S)-2-Aceto-2-hydroxybutanoate + CO2 (R08648, EC 2.2.1.6). Catalysed by acetolactate synthase I/III small subunit: ilvN; acetolactate synthase II small subunit: ilvM.
7. (S)-2-Aceto-2-hydroxybutanoate <=> (R)-3-Hydroxy-3-methyl-2-oxopentanoate (R05069, EC 1.1.1.86). Catalysed by ketol-acid reductoisomerase: ilvC.
8. (R)-3-Hydroxy-3-methyl-2-oxopentanoate <=> (R)-2,3-Dihydroxy-3-methylpentanoate. (R)-2,3-Dihydroxy-3-methylpentanoate + NADP+ <=> (R)-3-Hydroxy-3-methyl-2-oxopentanoate + NADPH + H+ (R05068, EC 1.1.1.86). Catalysed by ketol-acid reductoisomerase: ilvC.
9. (R)-2,3-Dihydroxy-3-methylpentanoate <=> (S)-3-Methyl-2-oxopentanoic acid. (R)-2,3-Dihydroxy-3-methylpentanoate <=> (S)-3-Methyl-2-oxopentanoic acid + H2O (R05070, EC 4.2.1.9). Catalysed by dihydroxy-acid dehydratase: ilvD.
10. (S)-3-Methyl-2-oxopentanoic acid <=> L-Isoleucine. Reaction R02199.

Riboflavin biosynthesis, plants and bacteria, GTP => riboflavin/FMN/FAD (module M00125, partly present)
1. GTP <=> 2,5-Diamino-6-(5-phospho-D-ribosylamino)pyrimidin-4(3H)-one. GTP + 4 H2O <=> Formate + 2,5-Diamino-6-(5-phospho-D-ribosylamino)pyrimidin-4(3H)-one + 2 Orthophosphate (R00425, EC 3.5.4.25). Catalysed by 3,4-dihydroxy 2-butanone 4-phosphate synthase / GTP cyclohydrolase II: ribBA (M4S28_13920).
2. 2,5-Diamino-6-(5-phospho-D-ribosylamino)pyrimidin-4(3H)-one <=> 5-Amino-6-(5'-phosphoribosylamino)uracil. 2,5-Diamino-6-(5-phospho-D-ribosylamino)pyrimidin-4(3H)-one + H2O <=> 5-Amino-6-(5'-phosphoribosylamino)uracil + Ammonia (R03459, EC 3.5.4.26). Catalysed by diaminohydroxyphosphoribosylaminopyrimidine deaminase / 5-amino-6-(5-phosphoribosylamino)uracil reductase: ribD (M4S28_13930).
3. 5-Amino-6-(5'-phosphoribosylamino)uracil <=> 5-Amino-6-(5'-phospho-D-ribitylamino)uracil. 5-Amino-6-(5'-phospho-D-ribitylamino)uracil + NADP+ <=> 5-Amino-6-(5'-phosphoribosylamino)uracil + NADPH + H+ (R03458, EC 1.1.1.193). Catalysed by diaminohydroxyphosphoribosylaminopyrimidine deaminase / 5-amino-6-(5-phosphoribosylamino)uracil reductase: ribD.
4. 5-Amino-6-(5'-phospho-D-ribitylamino)uracil <=> 5-Amino-6-(1-D-ribitylamino)uracil. 5-Amino-6-(5'-phospho-D-ribitylamino)uracil + H2O <=> 5-Amino-6-(1-D-ribitylamino)uracil + Orthophosphate (R07280, EC 3.1.3.104). Catalysed by FMN hydrolase / 5-amino-6-(5-phospho-D-ribitylamino)uracil phosphatase: yigB (M4S28_00765).
5. New starting compound: D-Ribulose 5-phosphate <=> L-3,4-Dihydroxybutan-2-one 4-phosphate. D-Ribulose 5-phosphate <=> L-3,4-Dihydroxybutan-2-one 4-phosphate + Formate (R07281, EC 4.1.99.12). Catalysed by 3,4-dihydroxy 2-butanone 4-phosphate synthase: ribB (M4S28_16800); 3,4-dihydroxy 2-butanone 4-phosphate synthase / GTP cyclohydrolase II: ribBA.
6. 5-Amino-6-(1-D-ribitylamino)uracil + L-3,4-Dihydroxybutan-2-one 4-phosphate <=> 6,7-Dimethyl-8-(D-ribityl)lumazine. 5-Amino-6-(1-D-ribitylamino)uracil + L-3,4-Dihydroxybutan-2-one 4-phosphate <=> 6,7-Dimethyl-8-(D-ribityl)lumazine + 2 H2O + Orthophosphate (R04457, EC 2.5.1.78). Catalysed by 6,7-dimethyl-8-ribityllumazine synthase: ribE (M4S28_13915).
7. 6,7-Dimethyl-8-(D-ribityl)lumazine <=> Riboflavin. Reaction R00066.
8. Riboflavin <=> FMN. Reaction R00549.
9. FMN <=> FAD. Reaction R00161.

Lysine biosynthesis, DAP aminotransferase pathway, aspartate => lysine (module M00527, partly present)
1. L-Aspartate <=> 4-Phospho-L-aspartate. Reaction R00480 (thrA), as in step 1 of module M00018.
2. 4-Phospho-L-aspartate <=> L-Aspartate 4-semialdehyde. Reaction R02291 (asd), as in step 2 of module M00018.
3. L-Aspartate 4-semialdehyde <=> (2S,4S)-4-Hydroxy-2,3,4,5-tetrahydrodipicolinate. Reaction R10147.
4. (2S,4S)-4-Hydroxy-2,3,4,5-tetrahydrodipicolinate <=> 2,3,4,5-Tetrahydrodipicolinate. 2,3,4,5-Tetrahydrodipicolinate + NAD+ + H2O <=> (2S,4S)-4-Hydroxy-2,3,4,5-tetrahydrodipicolinate + NADH + H+ (R04198, EC 1.17.1.8). Catalysed by 4-hydroxy-tetrahydrodipicolinate reductase: dapB (M4S28_03570). Alternatively: 2,3,4,5-Tetrahydrodipicolinate + NADP+ + H2O <=> (2S,4S)-4-Hydroxy-2,3,4,5-tetrahydrodipicolinate + NADPH + H+ (R04199, EC 1.17.1.8). Catalysed by 4-hydroxy-tetrahydrodipicolinate reductase: dapB.
5. 2,3,4,5-Tetrahydrodipicolinate <=> LL-2,6-Diaminoheptanedioate. Reaction R07613.
6. LL-2,6-Diaminoheptanedioate <=> meso-2,6-Diaminoheptanedioate (R02735, EC 5.1.1.7). Catalysed by diaminopimelate epimerase: dapF (M4S28_00780).
7. meso-2,6-Diaminoheptanedioate <=> L-Lysine. Reaction R00451.

Pantothenate biosynthesis, valine/L-aspartate => pantothenate (module M00119, partly present)
1. L-Valine <=> 3-Methyl-2-oxobutanoic acid. Reaction R01214.
2. 3-Methyl-2-oxobutanoic acid <=> 2-Dehydropantoate. 5,10-Methylenetetrahydrofolate + 3-Methyl-2-oxobutanoic acid + H2O <=> Tetrahydrofolate + 2-Dehydropantoate (R01226, EC 2.1.2.11). Catalysed by 3-methyl-2-oxobutanoate hydroxymethyltransferase: panB (M4S28_14630).
3. 2-Dehydropantoate <=> (R)-Pantoate. (R)-Pantoate + NADP+ <=> 2-Dehydropantoate + NADPH + H+ (R02472, EC 1.1.1.169). Catalysed by 2-dehydropantoate 2-reductase: panE (M4S28_04645).
4. New starting compound: L-Aspartate <=> beta-Alanine. L-Aspartate <=> beta-Alanine + CO2 (R00489, EC 4.1.1.11). Catalysed by aspartate 1-decarboxylase: panP (M4S28_07445).
5. (R)-Pantoate + beta-Alanine <=> Pantothenate. ATP + (R)-Pantoate + beta-Alanine <=> AMP + Diphosphate + Pantothenate (R02473, EC 6.3.2.1). Catalysed by pantoate--beta-alanine ligase: panC (M4S28_14635).

Trehalose biosynthesis, D-glucose-1P => trehalose (module M00565, partly present)
1. D-Glucose 1-phosphate <=> ADP-glucose. ATP + D-Glucose 1-phosphate <=> Diphosphate + ADP-glucose (R00948, EC 2.7.7.27). Catalysed by glucose-1-phosphate adenylyltransferase: glgC (M4S28_11990), glgC (M4S28_16855).
2. ADP-glucose <=> Amylose. ADP-glucose + Amylose <=> ADP + Amylose (R02421, EC 2.4.1.21). Catalysed by starch synthase: glgA (M4S28_11985).
3. Amylose <=> Starch. Reaction R02110.
4. Starch <=> Maltodextrin. Starch + n H2O <=> (n+1) Maltodextrin (R11261, EC 3.2.1.68). Catalysed by isoamylase: glgX (M4S28_19750).
5. Maltodextrin <=> 1-alpha-D-[(1->4)-alpha-D-Glucosyl](n-1)-alpha-D-glucopyranoside. Reaction R01824.
6. 1-alpha-D-[(1->4)-alpha-D-Glucosyl](n-1)-alpha-D-glucopyranoside <=> alpha,alpha-Trehalose. Reaction R11256.

C10-C20 isoprenoid biosynthesis, bacteria (module M00364, partly present)
1. Dimethylallyl diphosphate + Isopentenyl diphosphate <=> Geranyl diphosphate. Dimethylallyl diphosphate + Isopentenyl diphosphate <=> Diphosphate + Geranyl diphosphate (R01658, EC 2.5.1.1). Catalysed by farnesyl diphosphate synthase: ispA (M4S28_13885).
2. Geranyl diphosphate + Isopentenyl diphosphate <=> trans,trans-Farnesyl diphosphate. Geranyl diphosphate + Isopentenyl diphosphate <=> Diphosphate + trans,trans-Farnesyl diphosphate (R02003, EC 2.5.1.10). Catalysed by farnesyl diphosphate synthase: ispA.
3. trans,trans-Farnesyl diphosphate + Isopentenyl diphosphate <=> Geranylgeranyl diphosphate. Reaction R02061.

Further reactions
3-Oxo-OPC8-CoA <=> OPC6-CoA. OPC6-CoA + Acetyl-CoA <=> CoA + 3-Oxo-OPC8-CoA (R07891, EC 2.3.1.16). Catalysed by acetyl-CoA acyltransferase: fadA (M4S28_01435), fadI (M4S28_05535).
3-Oxo-OPC6-CoA <=> OPC4-CoA. OPC4-CoA + Acetyl-CoA <=> CoA + 3-Oxo-OPC6-CoA (R07895, EC 2.3.1.16). Catalysed by acetyl-CoA acyltransferase: fadA, fadI.
3-Oxo-OPC4-CoA <=> (+)-7-Isojasmonic acid CoA. (+)-7-Isojasmonic acid CoA + Acetyl-CoA <=> CoA + 3-Oxo-OPC4-CoA (R07899, EC 2.3.1.16). Catalysed by acetyl-CoA acyltransferase: fadA, fadI.
Acetyl-CoA <=> Acetoacetyl-CoA. 2 Acetyl-CoA <=> CoA + Acetoacetyl-CoA (R00238, EC 2.3.1.16). Catalysed by acetyl-CoA acyltransferase: fadA, fadI.
Isochorismate <=> 2-Succinyl-5-enolpyruvyl-6-hydroxy-3-cyclohexene-1-carboxylate. Isochorismate + 2-Oxoglutarate <=> 2-Succinyl-5-enolpyruvyl-6-hydroxy-3-cyclohexene-1-carboxylate + CO2 (R08165, EC 2.2.1.9). Catalysed by 2-succinyl-5-enolpyruvyl-6-hydroxy-3-cyclohexene-1-carboxylate synthase: menD (M4S28_05740).
(1R,6R)-6-Hydroxy-2-succinylcyclohexa-2,4-diene-1-carboxylate <=> 2-Succinylbenzoate. 2-Succinylbenzoate + H2O <=> (1R,6R)-6-Hydroxy-2-succinylcyclohexa-2,4-diene-1-carboxylate (R04031, EC 4.2.1.113). Catalysed by o-succinylbenzoate synthase: menC (M4S28_05755).
2-Succinylbenzoate <=> 2-Succinylbenzoyl-CoA. ATP + 2-Succinylbenzoate + CoA <=> AMP + Diphosphate + 2-Succinylbenzoyl-CoA (R04030, EC 6.2.1.26). Catalysed by o-succinylbenzoate---CoA ligase: menE (M4S28_05760).
2-Succinylbenzoyl-CoA <=> 1,4-Dihydroxy-2-naphthoyl-CoA. 2-Succinylbenzoyl-CoA <=> 1,4-Dihydroxy-2-naphthoyl-CoA + H2O (R07263, EC 4.1.3.36). Catalysed by naphthoate synthase: menB (M4S28_05750).
Glyoxylate + L-Glutamate <=> 2-Oxoglutarate + Glycine. Glycine + 2-Oxoglutarate <=> Glyoxylate + L-Glutamate (R00372, EC 2.6.1.44). Catalysed by alanine-glyoxylate transaminase / serine-glyoxylate transaminase / serine-pyruvate transaminase: M4S28_02875.
Glycine <=> L-Serine. 5,10-Methylenetetrahydrofolate + Glycine + H2O <=> Tetrahydrofolate + L-Serine (R00945, EC 2.1.2.1). Catalysed by glycine hydroxymethyltransferase: M4S28_13720.
L-Serine + Glyoxylate <=> Hydroxypyruvate + Glycine (R00588, EC 2.6.1.45). Catalysed by alanine-glyoxylate transaminase / serine-glyoxylate transaminase / serine-pyruvate transaminase: M4S28_02875.
Glycine <=> Ammonia. Glycine + Tetrahydrofolate + NAD+ <=> 5,10-Methylenetetrahydrofolate + Ammonia + CO2 + NADH + H+ (R01221, EC 1.4.1.27). Catalysed by glycine cleavage system T protein (aminomethyltransferase): gcvT (M4S28_23610); glycine cleavage system H protein: gcvH (M4S28_23625).
4-Hydroxybenzoate + all-trans-Polyprenyl diphosphate <=> 4-Hydroxy-3-polyprenylbenzoate. all-trans-Polyprenyl diphosphate + 4-Hydroxybenzoate <=> 4-Hydroxy-3-polyprenylbenzoate + Diphosphate (R05000, EC 2.5.1.39). Catalysed by 4-hydroxybenzoate polyprenyltransferase: ubiA (M4S28_00615).
2-Polyprenyl-6-hydroxyphenol <=> 2-Polyprenyl-6-methoxyphenol. 2-Polyprenyl-6-hydroxyphenol + S-Adenosyl-L-methionine <=> 2-Polyprenyl-6-methoxyphenol + S-Adenosyl-L-homocysteine (R08769, EC 2.1.1.222). Catalysed by 2-polyprenyl-6-hydroxyphenyl methylase / 3-demethylubiquinone-9 3-methyltransferase: ubiG (M4S28_11450).
2-Polyprenyl-6-methoxyphenol <=> 2-Methoxy-6-all-trans-polyprenyl-1,4-benzoquinol. 2-Polyprenyl-6-methoxyphenol + Oxygen <=> 2-Methoxy-6-all-trans-polyprenyl-1,4-benzoquinol + H2O (R12658, EC 1.14.13.-). Catalysed by 2-octaprenyl-6-methoxyphenol hydroxylase: ubiH (M4S28_15140).
3-Demethylubiquinol <=> Ubiquinol. S-Adenosyl-L-methionine + 3-Demethylubiquinol <=> S-Adenosyl-L-homocysteine + Ubiquinol (R12657, EC 2.1.1.64). Catalysed by 2-polyprenyl-6-hydroxyphenyl methylase / 3-demethylubiquinone-9 3-methyltransferase: ubiG.
1-Deoxy-D-xylulose 5-phosphate <=> 2-C-Methyl-D-erythritol 4-phosphate. 2-C-Methyl-D-erythritol 4-phosphate + NADP+ <=> 1-Deoxy-D-xylulose 5-phosphate + NADPH + H+ (R05688, EC 1.1.1.267). Catalysed by 1-deoxy-D-xylulose-5-phosphate reductoisomerase: ispC (M4S28_13575).
2-C-Methyl-D-erythritol 2,4-cyclodiphosphate <=> 1-Hydroxy-2-methyl-2-butenyl 4-diphosphate. 2-C-Methyl-D-erythritol 2,4-cyclodiphosphate + 2 Reduced ferredoxin <=> 1-Hydroxy-2-methyl-2-butenyl 4-diphosphate + H2O + 2 Oxidized ferredoxin (R08689, EC 1.17.7.1). Catalysed by (E)-4-hydroxy-3-methylbut-2-enyl-diphosphate synthase: ispG (M4S28_04255).
2-C-Methyl-D-erythritol 2,4-cyclodiphosphate <=> 1-Hydroxy-2-methyl-2-butenyl 4-diphosphate. 1-Hydroxy-2-methyl-2-butenyl 4-diphosphate + H2O + Oxidized flavodoxin <=> 2-C-Methyl-D-erythritol 2,4-cyclodiphosphate + Reduced flavodoxin (R10859, EC 1.17.7.3). Catalysed by (E)-4-hydroxy-3-methylbut-2-enyl-diphosphate synthase: ispG.
Uroporphyrinogen III <=> Precorrin 2. 2 S-Adenosyl-L-methionine + Uroporphyrinogen III <=> 2 S-Adenosyl-L-homocysteine + Precorrin 2 (R03194, EC 2.1.1.107). Catalysed by uroporphyrin-III C-methyltransferase: cobA (M4S28_22840).
Indoleglycerol phosphate <=> Indole. Indoleglycerol phosphate <=> Indole + D-Glyceraldehyde 3-phosphate (R02340, EC 4.2.1.20). Catalysed by tryptophan synthase alpha chain: trpA (M4S28_11630).
L-Methionine <=> S-Adenosyl-L-methionine. Orthophosphate + Diphosphate + S-Adenosyl-L-methionine <=> ATP + L-Methionine + H2O (R00177, EC 2.5.1.6). Catalysed by S-adenosylmethionine synthetase: metK (M4S28_15220).
L-Serine <=> O-Acetyl-L-serine. L-Serine + Acetyl-CoA <=> O-Acetyl-L-serine + CoA (R00586, EC 2.3.1.30). Catalysed by serine O-acetyltransferase: cysE (M4S28_02225).
Ammonia <=> L-Glutamine. ATP + L-Glutamate + Ammonia <=> ADP + Orthophosphate + L-Glutamine (R00253, EC 6.3.1.2). Catalysed by glutamine synthetase: glnA (M4S28_01870).
L-Glutamine <=> Carbamoyl phosphate. 2 ATP + L-Glutamine + HCO3- + H2O <=> 2 ADP + Orthophosphate + L-Glutamate + Carbamoyl phosphate (R00575, EC 6.3.5.5). Catalysed by carbamoyl-phosphate synthase large subunit: carB (M4S28_03580); carbamoyl-phosphate synthase small subunit: carA (M4S28_03575).
